# Cardiolipin Biosynthesis CL(14:0/18:2(9Z,12Z)/18:2(9Z,12Z)/18:4(6Z,9Z,12Z,15Z)) (PW277360)

Organism: Mus musculus
Category: Metabolic
Propagated by homology from PW202859

## Summary
Cardiolipin (CL) is an important component of the inner mitochondrial membrane where it constitutes about 20% of the total lipid composition. It is essential for the optimal function of numerous enzymes that are involved in mitochondrial energy metabolism (Wikipedia). Cardiolipin biosynthesis occurs mainly in the mitochondria, but there also exists an alternative synthesis route for CDP-diacylglycerol that takes place in the endoplasmic reticulum. This second route may supplement this pathway. All membrane-localized enzymes are coloured dark green in the image. First, dihydroxyacetone phosphate (or glycerone phosphate) from glycolysis is used by the cytosolic enzyme glycerol-3-phosphate dehydrogenase [NAD(+)] to synthesize sn-glycerol 3-phosphate. Second, the mitochondrial outer membrane enzyme glycerol-3-phosphate acyltransferase esterifies an acyl-group to the sn-1 position of sn-glycerol 3-phosphate to form 1-acyl-sn-glycerol 3-phosphate (lysophosphatidic acid or LPA). Third, the enzyme 1-acyl-sn-glycerol-3-phosphate acyltransferase converts LPA into phosphatidic acid (PA or 1,2-diacyl-sn-glycerol 3-phosphate) by esterifying an acyl-group to the sn-2 position of the glycerol backbone. PA is then transferred to the inner mitochondrial membrane to continue cardiolipin synthesis. Fourth, magnesium-dependent phosphatidate cytidylyltransferase catalyzes the conversion of PA into CDP-diacylglycerol. Fifth, CDP-diacylglycerol--glycerol-3-phosphate 3-phosphatidyltransferase synthesizes phosphatidylglycerophosphate (PGP). Sixth, phosphatidylglycerophosphatase and protein-tyrosine phosphatase dephosphorylates PGP to form phosphatidylglycerol (PG). Last, cardiolipin synthase catalyzes the synthesis of cardiolipin by transferring a phosphatidyl group from a second CDP-diacylglycerol to PG. It requires a divalent metal cation cofactor.

## Reactions among these elements
1. Dihydroxyacetone phosphate + NADH => Glycerol 3-phosphate + NAD; catalysed by Glycerol-3-phosphate dehydrogenase [NAD(+)], cytoplasmic (Gpd1)
2. CDP-DG(14:0/18:2(9Z,12Z)) + Glycerol 3-phosphate => PGP(14:0/18:2(9Z,12Z)) + Cytidine monophosphate; catalysed by CDP-diacylglycerol--glycerol-3-phosphate 3-phosphatidyltransferase, mitochondrial
3. Tetradecanoyl-CoA  + Glycerol 3-phosphate => Coenzyme A + LysoPA(14:0/0:0); catalysed by Glycerol-3-phosphate acyltransferase (Gpam), glycerol-3-phosphate acyltransferase
4. LysoPA(14:0/0:0) + Linoleoyl-CoA => Coenzyme A + PA(14:0/18:2(9Z,12Z)); catalysed by 1-Acyl-sn-glycerol-3-phosphate acyltransferase epsilon

## Proteins
Glycerol-3-phosphate dehydrogenase [NAD(+)], cytoplasmic (Gpd1, P13707); Glycerol-3-phosphate dehydrogenase [NAD(+)], cytoplasmic (Gpd1, Q5DTS5); 1-Acyl-sn-glycerol-3-phosphate acyltransferase epsilon (Agpat5, Q9D1E8); 1-acyl-sn-glycerol-3-phosphate acyltransferase epsilon (Agpat5, Q8CGN6); Phosphatidate cytidylyltransferase 2 (Cds2, Q99L43); Phosphatidate cytidylyltransferase 2 (Cds2, Q6NSU1); CDP-diacylglycerol--glycerol-3-phosphate 3-phosphatidyltransferase, mitochondrial (Pgs1, Q8BHF7); CDP-diacylglycerol--glycerol-3-phosphate 3-phosphatidyltransferase, mitochondrial (Pgs1, Q8R4R7); Phosphatidylglycerophosphatase and protein-tyrosine phosphatase 1 (Ptpmt1, Q66GT5); Phosphatidylglycerophosphatase and protein-tyrosine phosphatase 1 (Ptpmt1, Q9D622); Glycerol-3-phosphate acyltransferase; Cardiolipin synthase

## Genes in the diagram
Gpam, Crls1

## Metabolites
CDP-DG(14:0/18:2(9Z,12Z)); Coenzyme A; Cytidine monophosphate; Cytidine triphosphate; Dihydroxyacetone phosphate; Glycerol 3-phosphate; Hydrogen Ion; Linoleoyl-CoA; LysoPA(14:0/0:0); NAD; NADH; PA(14:0/18:2(9Z,12Z)); PG(16:0/16:0); PGP(14:0/18:2(9Z,12Z)); Phosphate; Pyrophosphate; Tetradecanoyl-CoA ; Water